Tyrosine metabolism in an organism or community that the file does not name
Subsystem of iAN1128_sucrose (SBGlab/PROMICON), a genome-scale metabolic model of an organism or community that the file does not name. It holds 5 reactions and 6 genes.
The model file names no subsystems; reactions are grouped by the subsystem or pathway that their identifiers have in BiGG, VMH, KEGG or MetaCyc, so a group may be only a fragment of its pathway.

- 3,4-Dihydroxyphenylacetate + Oxygen → 5-Carboxymethyl-2-hydroxymuconic semialdehyde + H in the cytosol. 3,4-Dihydroxyphenylacetateoxygen 2,3-oxidoreductase (decyclizing), encoded by RPA1663.
- NAD + 5-Carboxymethyl-2-hydroxymuconic semialdehyde + H2O ⇌ NADH + 5-Carboxymethyl-2-hydroxymuconate + 2 H in the cytosol. 5-carboxymethyl-2-hydroxymuconic-semialdehydeNAD+ oxidoreductase, encoded by RPA4703.
- 5-Carboxymethyl-2-hydroxymuconate ⇌ 5-Oxopent-3-ene-1,2,5-tricarboxylate in the cytosol. 5-Carboxymethyl-2-hydroxymuconate, encoded by RPA2986 or RPA3759.
- 2,4-Dihydroxyhept-2-enedioate → 2-Oxohept-3-enedioate + H2O in the cytosol. rxn02883, encoded by RPA3758.
- 2,4-Dihydroxyhept-2-enedioate → Succinatesemialdehyde + Pyruvate in the cytosol. rxn01203, encoded by RPA3755.

Genes: RPA1663, RPA4703, RPA2986, RPA3759, RPA3758, RPA3755